One subsystem of KBase model GCF_900087055.1, a genome-scale metabolic model of Plesiomonas shigelloides: 13 reactions and 10 genes.
The model file names no subsystems; reactions are grouped by the subsystem or pathway that their identifiers have in BiGG, VMH, KEGG or MetaCyc, so a group may be only a fragment of its pathway.

1. (R)-Glycerate:NAD+ oxidoreductase, EC 1.1.1.60
   NAD + Glycerate <=> NADH + H+ + Tartronate semialdehyde  (cytosol)
   Genes: NCTC7364_RS09390

2. (R)-Glycerate:NADP+ oxidoreductase, EC 1.1.1.60
   NADP + Glycerate <=> NADPH + H+ + Tartronate semialdehyde  (cytosol)
   Genes: NCTC7364_RS09390

3. isocitrate glyoxylate-lyase (succinate-forming), EC 4.1.3.1
   Isocitrate <=> Succinate + Glyoxalate  (cytosol)
   Genes: NCTC7364_RS02715

4. Glycolate:NADP+ oxidoreductase, EC 1.1.1.26, 1.1.1.79
   NADP + Glycolate <=> NADPH + Glyoxalate + H+  (cytosol)
   Genes: NCTC7364_RS09150

5. Glycolate:NAD+ oxidoreductase, EC 1.1.1.26, 1.1.1.29, 1.1.99.14
   NAD + Glycolate <=> NADH + Glyoxalate + H+  (cytosol)
   Genes: NCTC7364_RS09150

6. aldehyde dehydrogenase (glyoxylate, NAD)
   H2O + NAD + Glyoxalate <=> NADH + 2 H+ + Oxalate  (cytosol)
   Genes: NCTC7364_RS09955

7. 4-hydroxy-2-oxoglutarate glyoxylate-lyase (pyruvate-forming), EC 4.1.3.16, 4.1.3.42
   4-Hydroxy-2-oxoglutarate <=> Pyruvate + Glyoxalate  (cytosol)
   Genes: NCTC7364_RS05975

8. (R)-3-Hydroxybutanoyl-CoA:NADP+ oxidoreductase, EC 1.1.1.36
   NADP + (R)-3-Hydroxybutanoyl-CoA <=> NADPH + H+ + Acetoacetyl-CoA  (cytosol)
   Genes: NCTC7364_RS10775

9. hydrogen-peroxide:hydrogen-peroxide oxidoreductase, EC 1.11.1.21, 1.11.1.6
   2 H2O2 => 2 H2O + O2  (cytosol)
   Genes: NCTC7364_RS07160

10. 10-Formyltetrahydrofolate amidohydrolase, EC 3.5.1.10
   H2O + 10-Formyltetrahydrofolate => Formate + H+ + Tetrahydrofolate  (cytosol)
   Genes: NCTC7364_RS10245

11. Formate:NAD+ oxidoreductase, EC 1.17.1.9, 1.2.1.2
   NAD + Formate => NADH + CO2  (cytosol)
   Genes: NCTC7364_RS05890

12. 2-Phosphoglycolate phosphohydrolase, EC 3.1.3.18
   H2O + 2-Phosphoglycolate => Phosphate + Glycolate  (cytosol)
   Genes: NCTC7364_RS01095

13. glycolaldehyde:NAD+ oxidoreductase, EC 1.2.1.21
   H2O + NAD + Glycolaldehyde => NADH + 2 H+ + Glycolate  (cytosol)

Subsystem: Glyoxylate and dicarboxylate metabolism